Nucleotide Metabolism in an organism or community that the file does not name
Subsystem of GCF_001423465 (apachecolab/GEM-Generation-Pipeline), a genome-scale metabolic model of an organism or community that the file does not name. It holds 3 reactions and 3 genes.
The model file names no subsystems; reactions are grouped by the subsystem or pathway that their identifiers have in BiGG, VMH, KEGG or MetaCyc, so a group may be only a fragment of its pathway.

1. CTP synthase  NH3, EC 6.3.4.2
   ATP + Ammonium + UTP → ADP + CTP + 2 H+ + Phosphate  (cytosol)
   Genes: WP_049862275.1
   Rhea 16597, 16598; KEGG R00571; MetaNetX MNXR96944

2. 5-Methylcytosine aminohydrolase, EC 3.5.4.1
   5-Methylcytosine + H2O + H+ → Ammonium + Thymine  (cytosol)
   Genes: WP_049861329.1 or WP_056842733.1
   Rhea 30759, 30760; KEGG R01411; MetaNetX MNXR101425

3. Purine-nucleoside phosphorylase (Deoxyinosine)
   Deoxyinosine + Phosphate ⇌ 2-Deoxy-D-ribose 1-phosphate + Hypoxanthine  (cytosol)